One subsystem of AGORA2 Escherichia coli KTE14, a genome-scale metabolic model of Escherichia coli KTE14, version 2.01: 23 reactions and 21 genes.

1. S-Adenosyl-L-methionine:zymosterol C-methyltransferase
   S-Adenosyl-L-methionine + zymosterol <=> S-Adenosyl-L-homocysteine + Fecosterol + H+  (cytosol)
   Genes: WP_000816232.1 or WCS_RS16805

2. S-Adenosyl-L-methionine: Cycloartenol Methyltransferase
   S-Adenosyl-L-methionine + Cycloartenol <=> 24-Methylenecycloartanol + S-Adenosyl-L-homocysteine + H+  (cytosol)
   Genes: WCS_RS16805 or WP_000816232.1

3. S-Adenosyl-L-methionine:cytochrome-c-L-lysine N6-methyltransferase
   Protein N6,N6-dimethyl-L-lysine + S-Adenosyl-L-methionine <=> Protein N6,N6,N6-trimethyl-L-lysine + S-Adenosyl-L-homocysteine  (cytosol)
   Genes: WCS_RS19705

4. S-Adenosyl-L-methionine:calmodulin-L-lysine N6-methyltransferase
   S-Adenosyl-L-methionine + Calmodulin L-lysine <=> S-Adenosyl-L-homocysteine + Calmodulin N6-methyl-L-lysine + H+  (cytosol)
   Genes: WCS_RS19705

5. S-adenosyl-L-methionine:16-methoxy-2,3-dihydro-3-hydroxytabersonine N-methyltransferase
   16-Methoxy-2,3-dihydro-3-hydroxytabersonine + S-Adenosyl-L-methionine <=> S-Adenosyl-L-homocysteine + Deacetoxyvindoline + H+  (cytosol)
   Genes: WP_000805497.1 or WCS_RS08010

6. S-Adenosyl-L-methionine:5,7,4-trihydroxyflavone 4-O-methyltransferase
   S-Adenosyl-L-methionine + Apigenin <=> Acacetin + S-Adenosyl-L-homocysteine + H+  (cytosol)
   Genes: WCS_RS23100 or WP_000098896.1

7. hydroxycinnamoyl-CoA:anthocyanidin 3,5-diglucoside 5-O-glucoside-6-O-hydroxycinnamoyltransferase
   Caffeoyl-CoA + Pelargonidin 3,5-di-beta-D-glucoside <=> CoA + H+ + Pelargonidin 3-glucoside 5-caffeoylglucoside  (cytosol)
   Genes: WCS_RS12030

8. hydroxycinnamoyl-CoA:anthocyanidin 3,5-diglucoside 5-O-glucoside-6-O-hydroxycinnamoyltransferase
   Caffeoyl-CoA + Delphinidin 3,5-diglucoside <=> CoA + Delphinidin 3-glucoside 5-caffoyl-glucoside + H+  (cytosol)
   Genes: WCS_RS12030

9. hydroxycinnamoyl-CoA:anthocyanidin 3,5-diglucoside 5-O-glucoside-6-O-hydroxycinnamoyltransferase
   4-coumaroyl-CoA(4-) + Pelargonidin 3,5-di-beta-D-glucoside <=> Pelargonidin 3-O-beta-D-glucoside 5-O-(6-coumaroyl-beta-D-glucoside) + CoA  (cytosol)
   Genes: WCS_RS12030

10. hydroxycinnamoyl-CoA:anthocyanidin 3,5-diglucoside 5-O-glucoside-6-O-hydroxycinnamoyltransferase
   4-coumaroyl-CoA(4-) + Delphinidin 3,5-diglucoside <=> Delphinidin 3-O-beta-D-glucoside 5-O-(6-coumaroyl-beta-D-glucoside) + CoA  (cytosol)
   Genes: WCS_RS12030

11. hydroxycinnamoyl-CoA:anthocyanidin 3,5-diglucoside 5-O-glucoside-6-O-hydroxycinnamoyltransferase
   Caffeoyl-CoA + Cyanin <=> Cyanidin 3-glucoside 5-caffeoylglucoside + CoA + H+  (cytosol)
   Genes: WCS_RS12030

12. hydroxycinnamoyl-CoA:anthocyanidin 3,5-diglucoside 5-O-glucoside-6-O-hydroxycinnamoyltransferase
   4-coumaroyl-CoA(4-) + Cyanin <=> Cyanidin 3-O-beta-D-glucoside 5-O-(6-coumaroyl-beta-D-glucoside) + CoA  (cytosol)
   Genes: WCS_RS12030

13. Kievitone-hydrate hydro-lyase
   Kievitone hydrate <=> H2O + Kievitone  (cytosol)
   Genes: WCS_RS01950

14. 4-Methylumbelliferyl-acetate acylhydrolase
   4-Methylumbelliferyl acetate + H2O <=> Acetate + H+ + Hymecromone  (cytosol)
   Genes: WCS_RS07035 or WP_016232473.1

15. Malonyl-CoA:anthranilate N-malonyltransferase
   anthranilate + Malonyl-CoA <=> CoA + N-Malonylanthranilate  (cytosol)
   Genes: WCS_RS07855 or WP_001186650.1

16. (R)-mandelate:NAD+ 2-oxidoreductase
   NAD+ + (R)-Mandelate <=> Benzoylformate + H+ + NADH  (cytosol)
   Genes: WP_000799956.1 or WCS_RS13525

17. quercetin:oxygen 2,3-oxidoreductase (decyclizing)
   O2 + Quercetin <=> 2-Protocatechoylphloroglucinolcarboxylate + carbon monoxide  (cytosol)
   Genes: WP_000639811.1

18. (R)-(+)-Citronellal:NAD+ Oxidoreductase
   H2O + NAD+ + (R)-(+)-Citronellal <=> Citronellate + 2 H+ + NADH  (cytosol)
   Genes: WP_000799956.1 or WCS_RS13525

19. (S)-(-)-Citronellal:NAD+ Oxidoreductase
   H2O + NAD+ + (S)-3,7-Dimethyloct-6-enal <=> Citronellate + 2 H+ + NADH  (cytosol)
   Genes: WCS_RS13525 or WP_000799956.1

20. thiomorpholine-3-carboxylate:NADP+ 5,6-oxidoreductase
   NADP+ + Thiomorpholine 3-carboxylate <=> 3,4-Dehydrothiomorpholine-3-carboxylate + H+ + NADPH  (cytosol)
   Genes: WP_001028083.1 or WCS_RS03890

21. thiomorpholine-3-carboxylate:NAD+ 5,6-oxidoreductase
   NAD+ + Thiomorpholine 3-carboxylate <=> 3,4-Dehydrothiomorpholine-3-carboxylate + H+ + NADH  (cytosol)
   Genes: WCS_RS03890 or WP_001028083.1

22. violaxanthin-neoxanthin isomerase (epoxide-opening)
   Violaxanthin <=> Neoxanthin  (cytosol)
   Genes: WCS_RS05270 or WP_016232445.1 or WCS_RS08670

23. violaxanthin-neoxanthin isomerase (epoxide-opening)
   9-cis-Neoxanthin <=> 9-cis-Violaxanthin  (cytosol)
   Genes: WCS_RS05270 or WP_016232445.1 or WCS_RS08670

Subsystem: Flavonoid, isoflavonoid, and polyphenol metabolism